Tyrosine metabolism in Corynebacterium glutamicum (strain R)
Subsystem of Path2Models BMID000000141340, a genome-scale metabolic model of Corynebacterium glutamicum (strain R). It holds 12 reactions and 18 genes.
The model assigns no subsystems; reactions are grouped by the KEGG pathway of their KEGG reaction, so a group may be only a fragment of its pathway. Arrows are two-way because the pipeline did not curate directions.

1. 4-Hydroxyphenylpyruvate:oxygen oxidoreductase (hydroxylating,decarboxylating), EC 1.13.11.27
   CO(2) + homogentisate ⇌ 3-(4-hydroxyphenyl)pyruvate + dioxygen  (intracellular)
   Genes: cgR_0493

2. L-tyrosine:2-oxoglutarate aminotransferase, EC 2.6.1.1, 2.6.1.5, 2.6.1.57, 2.6.1.9
   2-oxoglutarate + L-tyrosine zwitterion ⇌ 3-(4-hydroxyphenyl)pyruvate + L-glutamate  (intracellular)
   Genes: cgR_0297 or cgR_1985

3. L-Tyrosine:oxygen oxidoreductase (deaminating), EC 1.4.3.2
   H(+) + H2O + dioxygen + L-tyrosine zwitterion ⇌ H(+) + NH4(+) + 3-(4-hydroxyphenyl)pyruvate + hydrogen peroxide  (intracellular)
   Genes: cgR_0297 or cgR_1985

4. L-tyrosine:pyruvate aminotransferase, EC 2.6.1.58
   pyruvate + L-tyrosine zwitterion ⇌ 3-(4-hydroxyphenyl)pyruvate + L-alanine zwitterion  (intracellular)
   Genes: cgR_0297 or cgR_1985

5. Gentisate:oxygen 1,2-oxidoreductase (decyclizing), EC 1.13.11.4
   H(+) + 3-maleylpyruvate ⇌ dioxygen + 2,5-dihydroxybenzoate  (intracellular)
   Genes: cgR_2910

6. Succinate-semialdehyde:NADP+ oxidoreductase, EC 1.2.1.16, 1.2.1.79
   2 H(+) + succinate(2-) + NADPH ⇌ 4-oxobutanoate + H2O + NADP(+)  (intracellular)
   Genes: cgR_0068 or cgR_0583 or cgR_2615 or MetaCyc_GJBE_2740_MONOMER or MetaCyc_GJBE_74_MONOMER

7. Succinate-semialdehyde:NAD+ oxidoreductase, EC 1.2.1.16, 1.2.1.24
   2 H(+) + NADH(2-) + succinate(2-) ⇌ 4-oxobutanoate + H2O + NAD(+)  (intracellular)
   Genes: cgR_0068 or cgR_0583 or cgR_2615 or MetaCyc_GJBE_612_MONOMER

8. 3,4-dihydroxyphenylethyleneglycol:NAD+ oxidoreductase, EC 1.1.1.1
   3,4-dihydroxyphenylethyleneglycol + NAD(+) ⇌ H(+) + NADH(2-) + 3,4-dihydroxymandelaldehyde  (intracellular)
   Genes: cgR_2695

9. 4-Hydroxyphenylethanol:NAD+ oxidoreductase, EC 1.1.1.1, 1.1.1.90
   H(+) + NADH(2-) + (4-hydroxyphenyl)acetaldehyde ⇌ 2-(4-hydroxyphenyl)ethanol + NAD(+)  (intracellular)
   Genes: cgR_2372

10. 3-Maleylpyruvate cis-trans-isomerase, EC 5.2.1.2, 5.2.1.4
   3-maleylpyruvate ⇌ 3-fumarylpyruvate  (intracellular)
   Genes: cgR_2908 or MetaCyc_GJBE_3044_MONOMER

11. 3-fumarylpyruvate fumarylhydrolase, EC 3.7.1.-, 3.7.1.20, 3.7.1.5
   H2O + 3-fumarylpyruvate ⇌ H(+) + pyruvate + fumarate(2-)  (intracellular)
   Genes: cgR_2909

12. R03943, EC 2.1.1.-
   H(+) + S-adenosyl-L-homocysteine + Hordenine ⇌ S-adenosyl-L-methionine + N-methyltyraminium  (intracellular)
   Genes: cgR_0939 or cgR_1492 or cgR_1732